One subsystem of SRR9274845.asm1 (Gibbons-Lab/2021_microbiome_course_data), a genome-scale metabolic model of an organism or community that the file does not name: 28 reactions and 15 genes.
The model file names no subsystems; reactions are grouped by the subsystem or pathway that their identifiers have in BiGG, VMH, KEGG or MetaCyc, so a group may be only a fragment of its pathway.

1. D-alanine-D-alanine dipeptidase, EC 3.4.13.22
   D-Alanyl-D-alanine + H2O => 2 D-Alanine  (cytosol)
   Genes: k141_88_87

2. D alanine D alanine dipeptidase, EC 3.4.13.22
   D-Alanyl-D-alanine + H2O => 2 D-Alanine  (periplasm)

3. L-alanyl-gamma-L-glutamate peptidase, EC 3.4.13.18
   L-alanine-L-glutamate + H2O => L-Alanine + L-Glutamate  (cytosol)
   Genes: k141_112_76 or k141_77_32

4. Murein D,D-endopeptidase (murein3px4p) (periplasm)
   H2O + Two disacharide linked murein units, tripeptide crosslinked tetrapeptide (A2pm->D-ala) (middle of chain) => Two linked disacharide tetrapeptide and tripeptide murein units (uncrosslinked, middle of chain)  (periplasm)
   Genes: k141_112_93 or k141_115_4

5. Murein lytic transglycosylase (murein4p3p) (periplasm)
   Two linked disacharide tetrapeptide and tripeptide murein units (uncrosslinked, middle of chain) => N-Acetyl-D-glucosamine(anhydrous)N-Acetylmuramyl-tripeptide + N-Acetyl-D-glucosamine(anhydrous)N-Acetylmuramyl-tetrapeptide  (periplasm)
   Genes: k141_10_65 or k141_112_90 or k141_62_34 or k141_77_17

6. GlcNAc-anhMurNAc tripeptide transport in via proton symport (periplasm)
   N-Acetyl-D-glucosamine(anhydrous)N-Acetylmuramyl-tripeptide [periplasm] + H+ [periplasm] => N-Acetyl-D-glucosamine(anhydrous)N-Acetylmuramyl-tripeptide [cytosol] + H+ [cytosol]
   Genes: k141_135_11

7. N-Acetyl-D-glucosamine(anhydrous)N-Acetylmuramyl-tripeptide amidase
   N-Acetyl-D-glucosamine(anhydrous)N-Acetylmuramyl-tripeptide + H2O => L-alanine-D-glutamate-meso-2,6-diaminoheptanedioate + N-Acetyl-D-glucosamine(anhydrous)N-Acetylmuramic acid  (cytosol)
   Genes: k141_131_61

8. UDP-N-acetylmuramate:L-alanyl-gamma-D-glutamyl-meso-diaminopimelate ligase
   L-alanine-D-glutamate-meso-2,6-diaminoheptanedioate + ATP + UDP-N-acetylmuramate => ADP + H+ + Phosphate + UDP-N-acetylmuramoyl-L-alanyl-D-gamma-glutamyl-meso-2,6-diaminopimelate  (cytosol)
   Genes: k141_82_5

9. N-Acetyl-D-glucosamine(anhydrous)N-Acetylmuramyl beta -1,4-N-acetylglucosaminidase
   N-Acetyl-D-glucosamine(anhydrous)N-Acetylmuramic acid + H2O => N-Acetyl-D-glucosamine + 1,6-anhydrous-N-Acetylmuramate  (cytosol)

10. N-acetylglucosamine kinase, EC 2.7.1.59
   N-Acetyl-D-glucosamine + ATP => N-Acetyl-D-glucosamine 6-phosphate + ADP + H+  (cytosol)

11. 1,6-anhydrous-N-Acetylmuramate kinase
   1,6-anhydrous-N-Acetylmuramate + ATP + H2O => N-acetylmuramate 6-phosphate + ADP + H+  (cytosol)

12. N-Acetyl-D-glucosamine(anhydrous)N-Acetylmuramyl-tripeptide beta -1,4-N-acetylglucosaminidase
   N-Acetyl-D-glucosamine(anhydrous)N-Acetylmuramyl-tripeptide + H2O => N-Acetyl-D-glucosamine + 1,6-anhydrous-N-Acetylmuramyl-tripeptide  (cytosol)

13. Anhydrous-N-Acetylmuramyl-tripeptide amidase
   1,6-anhydrous-N-Acetylmuramyl-tripeptide + H2O => L-alanine-D-glutamate-meso-2,6-diaminoheptanedioate + 1,6-anhydrous-N-Acetylmuramate  (cytosol)
   Genes: k141_131_61

14. N-Acetyl-D-glucosamine(anhydrous)N-Acetylmuramyl-tetrapeptide amidase (periplasm)
   N-Acetyl-D-glucosamine(anhydrous)N-Acetylmuramyl-tetrapeptide + H2O => L-alanine-D-glutamate-meso-2,6-diaminoheptanedioate-D-alanine + N-Acetyl-D-glucosamine(anhydrous)N-Acetylmuramic acid  (periplasm)
   Genes: k141_131_61

15. Tetrapeptide L,D-carboxypeptidase (periplasm)
   L-alanine-D-glutamate-meso-2,6-diaminoheptanedioate-D-alanine + H2O => L-alanine-D-glutamate-meso-2,6-diaminoheptanedioate + D-Alanine  (periplasm)
   Genes: k141_115_4

16. GlcNAc-anhMurNAc transport in via proton symport (periplasm)
   N-Acetyl-D-glucosamine(anhydrous)N-Acetylmuramic acid [periplasm] + H+ [periplasm] => N-Acetyl-D-glucosamine(anhydrous)N-Acetylmuramic acid [cytosol] + H+ [cytosol]
   Genes: k141_135_11

17. N-Acetyl-D-glucosamine(anhydrous)N-Acetylmuramyl-tetrapeptide L,D-carboxypeptidase (periplasmic)
   N-Acetyl-D-glucosamine(anhydrous)N-Acetylmuramyl-tetrapeptide + H2O => D-Alanine + N-Acetyl-D-glucosamine(anhydrous)N-Acetylmuramyl-tripeptide  (periplasm)
   Genes: k141_115_4

18. GlcNAc-anhMurNAc tetrapeptide transport in via proton symport (periplasm)
   N-Acetyl-D-glucosamine(anhydrous)N-Acetylmuramyl-tetrapeptide [periplasm] + H+ [periplasm] => N-Acetyl-D-glucosamine(anhydrous)N-Acetylmuramyl-tetrapeptide [cytosol] + H+ [cytosol]
   Genes: k141_135_11

19. N-Acetyl-D-glucosamine(anhydrous)N-Acetylmuramyl-tetrapeptide amidase
   N-Acetyl-D-glucosamine(anhydrous)N-Acetylmuramyl-tetrapeptide + H2O => L-alanine-D-glutamate-meso-2,6-diaminoheptanedioate-D-alanine + N-Acetyl-D-glucosamine(anhydrous)N-Acetylmuramic acid  (cytosol)
   Genes: k141_131_61

20. UDP-N-acetylmuramate:L-alanyl-gamma-D-glutamyl-meso-diaminopimelate-D-alanine ligase
   L-alanine-D-glutamate-meso-2,6-diaminoheptanedioate-D-alanine + ATP + UDP-N-acetylmuramate => ADP + H+ + Phosphate + UDP-N-acetylmuramoyl-L-alanyl-D-gamma-glutamyl-meso-2,6-diaminopimelate-D-alanine  (cytosol)
   Genes: k141_82_5

21. UDP-N-acetylmuramoyl-L-alanyl-D-gamma-glutamyl-meso-2,6-diaminopimelate-D-alanine L,D-carboxypeptidase
   H2O + UDP-N-acetylmuramoyl-L-alanyl-D-gamma-glutamyl-meso-2,6-diaminopimelate-D-alanine => D-Alanine + UDP-N-acetylmuramoyl-L-alanyl-D-gamma-glutamyl-meso-2,6-diaminopimelate  (cytosol)

22. Murein D,D-endopeptidase (murein4px4px4p) (periplasm)
   H2O + Three disacharide linked murein units (tetrapeptide crosslinked tetrapeptide (A2pm->D-ala) & tetrapeptide corsslinked tetrapeptide (A2pm->D-ala)) (middle of chain) => Three disacharide linked murein units (tetrapeptide crosslinked tetrapeptide (A2pm->D-ala), one uncrosslinked tetrapaptide) (middle of chain)  (periplasm)
   Genes: k141_112_93 or k141_115_4

23. Murein lytic transglycosylase (murein4px4p4p) (periplasm)
   Three disacharide linked murein units (tetrapeptide crosslinked tetrapeptide (A2pm->D-ala), one uncrosslinked tetrapaptide) (middle of chain) => N-Acetyl-D-glucosamine(anhydrous)N-Acetylmuramyl-tetrapeptide + Two disacharide linked murein units, tetrapeptide corsslinked tetrapeptide (A2pm->D-ala) (middle of chain)  (periplasm)
   Genes: k141_10_65 or k141_112_90 or k141_62_34 or k141_77_17

24. Murein D,D-endopeptidase (murein4px4p) (periplasm)
   H2O + Two disacharide linked murein units, tetrapeptide corsslinked tetrapeptide (A2pm->D-ala) (middle of chain) => Two linked disacharide tetrapeptide murein units (uncrosslinked, middle of chain)  (periplasm)
   Genes: k141_112_93 or k141_115_4

25. Murein lytic transglycosylase (murein4p4p) (periplasm)
   Two linked disacharide tetrapeptide murein units (uncrosslinked, middle of chain) => 2 N-Acetyl-D-glucosamine(anhydrous)N-Acetylmuramyl-tetrapeptide  (periplasm)
   Genes: k141_10_65 or k141_112_90 or k141_62_34 or k141_77_17

26. Murein L,D-endopeptidase (murein3px3p) (periplasm)
   H2O + Two disacharide linked murein units, tripeptide crosslinked tripeptide (A2pm->A2pm) (middle of chain) => Two linked disacharide tripeptide murein units (uncrosslinked, middle of chain)  (periplasm)
   Genes: k141_112_93 or k141_132_4 or k141_27_86 or k141_52_15

27. Murein lytic transglycosylase (murein3p3p) (periplasm)
   Two linked disacharide tripeptide murein units (uncrosslinked, middle of chain) => 2 N-Acetyl-D-glucosamine(anhydrous)N-Acetylmuramyl-tripeptide  (periplasm)
   Genes: k141_10_65 or k141_112_90 or k141_62_34 or k141_77_17

28. Murein L,D-endopeptidase (murein5px3p) (periplasm)
   H2O + Two disacharide linked murein units, pentapeptide corsslinked tripeptide (A2pm->A2pm) (middle of chain) => Two linked disacharide pentapeptide and tripeptide murein units (uncrosslinked, middle of chain)  (periplasm)
   Genes: k141_112_93 or k141_132_4 or k141_27_86 or k141_52_15

Genes: k141_115_4, k141_131_61, k141_135_11, k141_88_87, k141_112_76, k141_77_32, k141_112_93, k141_132_4, k141_27_86, k141_52_15, k141_10_65, k141_112_90, k141_62_34, k141_77_17, k141_82_5

Subsystem: Murein Recycling